Ascorbate and aldarate metabolism - Escherichia coli K-12 BW2952
KEGG pathway ebw00053
Organism: Escherichia coli K-12 BW2952 (Prokaryotes > Bacteria > Enterobacteria > Escherichia)
The steps and any description are KEGG's general ones. This genome's genes are matched to them by orthology.
Class: Metabolism > Carbohydrate metabolism

Ascorbate degradation, ascorbate => D-xylulose-5P (module M00550, complete in this genome)
Step 1: Ascorbate => L-Ascorbate 6-phosphate. Protein N(pi)-phospho-L-histidine + Ascorbate <=> Protein histidine + L-Ascorbate 6-phosphate (R07671, EC 2.7.1.194). Catalysed by ascorbate PTS system EIIA or EIIAB component: ulaC (BWG_3907); ascorbate PTS system EIIB component: ulaB (BWG_3906); ascorbate PTS system EIIC component: ulaA (BWG_3905).
Step 2: L-Ascorbate 6-phosphate => 3-Dehydro-L-gulonate 6-phosphate. L-Ascorbate 6-phosphate + H2O <=> 3-Dehydro-L-gulonate 6-phosphate (R07677, EC 3.1.1.-). Catalysed by L-ascorbate 6-phosphate lactonase: ulaG (BWG_3904).
Step 3: 3-Dehydro-L-gulonate 6-phosphate => L-Xylulose 5-phosphate. 3-Dehydro-L-gulonate 6-phosphate + H+ <=> L-Xylulose 5-phosphate + CO2 (R07125, EC 4.1.1.85). Catalysed by 3-dehydro-L-gulonate-6-phosphate decarboxylase: ulaD (BWG_3908), sgbH (BWG_3271).
Step 4: L-Xylulose 5-phosphate => L-Ribulose 5-phosphate. L-Ribulose 5-phosphate <=> L-Xylulose 5-phosphate (R03244, EC 5.1.3.22). Catalysed by L-ribulose-5-phosphate 3-epimerase: ulaE (BWG_3909), sgbU (BWG_3272).
Step 5: L-Ribulose 5-phosphate <=> D-Xylulose 5-phosphate (R05850, EC 5.1.3.4). Catalysed by L-ribulose-5-phosphate 4-epimerase: ulaF (BWG_3910), sgbE (BWG_3273).

Further reactions
  UDP-glucose => UDP-glucuronate. UDP-glucose + H2O + 2 NAD+ <=> UDP-glucuronate + 2 NADH + 2 H+ (R00286, EC 1.1.1.22). Catalysed by UDPglucose 6-dehydrogenase: ugd (BWG_1819).
  beta-D-Glucuronoside => D-Glucuronate. H2O + beta-D-Glucuronoside <=> D-Glucuronate + Alcohol (R01478, EC 3.2.1.31). Catalysed by beta-glucuronidase: uidA (BWG_1431).
  D-Glucarate <=> 5-Dehydro-4-deoxy-D-glucarate. D-Glucarate <=> 5-Dehydro-4-deoxy-D-glucarate + H2O (R02752, EC 4.2.1.40). Catalysed by glucarate dehydratase: gudD (BWG_2525).
  5-Dehydro-4-deoxy-D-glucarate <=> 2-Hydroxy-3-oxopropanoate + Pyruvate. 5-Dehydro-4-deoxy-D-glucarate <=> Pyruvate + 2-Hydroxy-3-oxopropanoate (R02754, EC 4.1.2.20). Catalysed by 2-dehydro-3-deoxyglucarate aldolase: garL (BWG_2832).
  2-Hydroxy-3-oxopropanoate + Pyruvate <=> 2-Dehydro-3-deoxy-D-glucarate (R03277, EC 4.1.2.20). Catalysed by 2-dehydro-3-deoxyglucarate aldolase: garL.
  D-Glucarate <=> 2-Dehydro-3-deoxy-D-glucarate. D-Glucarate <=> 2-Dehydro-3-deoxy-D-glucarate + H2O (R08056, EC 4.2.1.40). Catalysed by glucarate dehydratase: gudD.
  L-Galactonate => D-Tagaturonate. L-Galactonate + NAD+ <=> D-Tagaturonate + NADH + H+ (R12146, EC 1.1.1.414). Catalysed by L-galactonate 5-dehydrogenase: yjjN (BWG_4051).
  3-Dehydro-L-gulonate <=> (4R,5S)-4,5,6-Trihydroxy-2,3-dioxohexanoate. 3-Dehydro-L-gulonate + NAD+ <=> (4R,5S)-4,5,6-Trihydroxy-2,3-dioxohexanoate + NADH + H+ (R02637, EC 1.1.1.130). Catalysed by 3-dehydro-L-gulonate 2-dehydrogenase: yiaK (BWG_3265).
  3-Dehydro-L-gulonate <=> (4R,5S)-4,5,6-Trihydroxy-2,3-dioxohexanoate. 3-Dehydro-L-gulonate + NADP+ <=> (4R,5S)-4,5,6-Trihydroxy-2,3-dioxohexanoate + NADPH + H+ (R02639, EC 1.1.1.130). Catalysed by 3-dehydro-L-gulonate 2-dehydrogenase: yiaK.
  D-Galactarate <=> 5-Dehydro-4-deoxy-D-glucarate. D-Galactarate <=> 5-Dehydro-4-deoxy-D-glucarate + H2O (R05608, EC 4.2.1.42). Catalysed by galactarate dehydratase: garD (BWG_2834).
  3-Dehydro-L-gulonate => 3-Dehydro-L-gulonate 6-phosphate. 3-Dehydro-L-gulonate + ATP <=> 3-Dehydro-L-gulonate 6-phosphate + ADP (R07127, EC 2.7.1.53). Catalysed by L-xylulokinase: lyx (BWG_3270).

Modules complete in this genome
  Ascorbate degradation, ascorbate => D-xylulose-5P (M00550)
